Cardiolipin Biosynthesis CL(a-13:0/i-18:0/i-12:0/i-16:0) (SMP0047308, PW048214)

Organism: Homo sapiens
Category: Disease

Description
Cardiolipin (CL) is an important component of the inner mitochondrial membrane where it constitutes about 20% of the total lipid composition. It is essential for the optimal function of numerous enzymes that are involved in mitochondrial energy metabolism. (Wikipedia) Cardiolipin biosynthesis occurs mainly in the mitochondria, but there also exists an alternative synthesis route for CDP-diacylglycerol that takes place in the endoplasmic reticulum. This second route may supplement this pathway. All membrane-localized enzymes are coloured dark green in the image. First, dihydroxyacetone phosphate (or glycerone phosphate) from glycolysis is used by the cytosolic enzyme glycerol-3-phosphate dehydrogenase [NAD(+)] to synthesize sn-glycerol 3-phosphate. Second, the mitochondrial outer membrane enzyme glycerol-3-phosphate acyltransferase esterifies an acyl-group to the sn-1 position of sn-glycerol 3-phosphate to form 1-acyl-sn-glycerol 3-phosphate (lysophosphatidic acid or LPA). Third, the enzyme 1-acyl-sn-glycerol-3-phosphate acyltransferase converts LPA into phosphatidic acid (PA or 1,2-diacyl-sn-glycerol 3-phosphate) by esterifying an acyl-group to the sn-2 position of the glycerol backbone. PA is then transferred to the inner mitochondrial membrane to continue cardiolipin synthesis. Fourth, magnesium-dependent phosphatidate cytidylyltransferase catalyzes the conversion of PA into CDP-diacylglycerol. Fifth, CDP-diacylglycerol--glycerol-3-phosphate 3-phosphatidyltransferase synthesizes phosphatidylglycerophosphate (PGP). Sixth, phosphatidylglycerophosphatase and protein-tyrosine phosphatase dephosphorylates PGP to form phosphatidylglycerol (PG). Last, cardiolipin synthase catalyzes the synthesis of cardiolipin by transferring a phosphatidyl group from a second CDP-diacylglycerol to PG. It requires a divalent metal cation cofactor. Newly synthesized cardiolipins undergo remodeling, a process carried out by the enzyme tafazzin. A mutated tafazzin gene disrupts this post-synthetic remodeling and causes Barth syndrome (BTHS), an X-linked human disease (PMID: 16973164). BTHS patients seem to lack acyl specificity and consequently, many potential cardiolipin species can exist (PMID: 16226238).

Reactions
1. NADH + Dihydroxyacetone phosphate + Hydrogen Ion => NAD + Glycerol 3-phosphate; catalysed by Glycerol-3-phosphate dehydrogenase [NAD(+)], cytoplasmic (GPD1)
2. Anteisotridecanoyl-CoA + Glycerol 3-phosphate => Coenzyme A + LPA(a-13:0/0:0); catalysed by Glycerol-3-phosphate acyltransferase 1, mitochondrial (GPAM)
3. Isooctadecanoyl-CoA + LPA(a-13:0/0:0) => Coenzyme A + PA(a-13:0/i-18:0); catalysed by 1-acyl-sn-glycerol-3-phosphate acyltransferase epsilon (AGPAT5)
4. Cytidine triphosphate + PA(a-13:0/i-18:0) => CDP-DG(a-13:0/i-18:0) + Pyrophosphate; catalysed by Phosphatidate cytidylyltransferase 2 (CDS2); EC 2.7.7.41
5. CDP-DG(a-13:0/i-18:0) + Glycerol 3-phosphate => Cytidine monophosphate + PGP(a-13:0/i-18:0); catalysed by CDP-diacylglycerol--glycerol-3-phosphate 3-phosphatidyltransferase, mitochondrial (PGS1); EC 2.7.8.5
6. Water + PGP(a-13:0/i-18:0) => PG(a-13:0/i-18:0) + Phosphate; catalysed by Phosphatidylglycerophosphatase and protein-tyrosine phosphatase 1 (PTPMT1)
7. PG(a-13:0/i-18:0) + CDP-DG(i-12:0/i-16:0) => Cytidine monophosphate + CL(a-13:0/i-18:0/i-12:0/i-16:0); catalysed by Cardiolipin synthase (CRLS1)

Linked pathways
Glycolysis via Dihydroxyacetone phosphate

Proteins
Phosphatidate cytidylyltransferase 2 (CDS2, O95674); Cardiolipin synthase (CRLS1, Q9UJA2); CDP-diacylglycerol--glycerol-3-phosphate 3-phosphatidyltransferase, mitochondrial (PGS1, Q32NB8); Glycerol-3-phosphate acyltransferase 1, mitochondrial (GPAM, Q9HCL2); Glycerol-3-phosphate dehydrogenase [NAD(+)], cytoplasmic (GPD1, P21695); Phosphatidylglycerophosphatase and protein-tyrosine phosphatase 1 (PTPMT1, Q8WUK0); 1-acyl-sn-glycerol-3-phosphate acyltransferase epsilon (AGPAT5, Q9NUQ2)

Metabolites
Anteisotridecanoyl-CoA; CDP-DG(a-13:0/i-18:0); CDP-DG(i-12:0/i-16:0); CL(a-13:0/i-18:0/i-12:0/i-16:0); Coenzyme A; Cytidine monophosphate; Cytidine triphosphate; Dihydroxyacetone phosphate; Glycerol 3-phosphate; Hydrogen Ion; Isooctadecanoyl-CoA; LPA(a-13:0/0:0); NAD; NADH; PA(a-13:0/i-18:0); PG(a-13:0/i-18:0); PGP(a-13:0/i-18:0); Phosphate; Pyrophosphate; Water

References
PMID 16678169, PMID 21173190, PMID 22409430, PMID 18238778, PMID 16460752, PMID 24549054, PMID 7772607, PMID 14702039, PMID 17974005